Reactions with no subsystem in Klebsiella oxytoca KCTC 1686
Subsystem of AGORA2 Klebsiella oxytoca KCTC 1686, a genome-scale metabolic model of Klebsiella oxytoca KCTC 1686, version 2.01. It holds 1 reaction.

reaction | equation | compartment | EC | gene rule | PMID
biomass402 | 0.0030965 10-Formyltetrahydrofolate + 0.0030965 2-Demethylmenaquinone 8 + 0.0030965 5-Methyltetrahydrofolate + 0.0030965 acyl carrier protein + 0.025011 Peptidoglycan polymer (n subunits) + 0.0030965 Adenosylcobalamin + 0.42793 L-alanine + 0.0030965 S-Adenosyl-L-methionine + 0.2467 L-arginine + 0.20083 L-asparagine + 0.20083 L-aspartate + 40.1102 ATP + 0.0030965 calcium(2+) + 0.0030965 Chloride + 0.010648 cardiolipin (tetraoctadecanoyl, n-C18:0) + 0.010648 cardiolipin (14-methyl-hexadecanoyl, anteiso-C17) + 0.010648 cardiolipin (15-methyl-hexadecanoyl, iso-C17) + 0.0030965 Coenzyme A + 0.0030965 Co2+ + 0.025011 core oligosaccharide lipid A + 0.084104 CTP + 0.0030965 Cu2+ + 0.076146 L-cysteine + 0.014082 dATP + 0.017958 dCTP + 0.017958 dGTP + DNA replication + 0.02504 dTDP-L-rhamnose + 0.014082 dTTP + 0.0030965 Flavin adenine dinucleotide oxidized + 0.0030965 Fe2+ + 0.0030965 Fe3+ + 0.21909 L-glutamine + 0.21909 L-glutamate + 0.50987 Glycine + 0.0030965 Reduced glutathione + 0.13541 GTP + 35.5403 Water + 0.079264 L-histidine + 0.2418 L-isoleucine + 0.0030965 potassium + 0.02504 KDO(2)-lipid IV(A) with laurate + 0.37539 L-leucine + 0.28544 L-lysine + 0.1278 L-methionine + 0.0030965 magnesium + 0.0030965 Mn2+ + 0.0030965 Menaquinone 8 + 0.0030965 Nicotinamide adenine dinucleotide + 0.0030965 Nicotinamide adenine dinucleotide phosphate + 0.010648 phosphatidylethanolamine (dioctadecanoyl, n-C18:0) + 0.010648 Phosphatidylethanolamine (14-methyl-hexadecanoyl, anteiso-C17) + 0.010648 Phosphatidylethanolamine (15-methyl-hexadecanoyl, iso-C17) + 0.010648 Phosphatidylglycerol (dioctadecanoyl, n-C18:0) + 0.010648 Phosphatidylglycerol (14-methyl-hexadecanoyl, anteiso-C17) + 0.010648 Phosphatidylglycerol (15-methyl-hexadecanoyl, iso-C17) + 0.15452 L-phenylalanine + 0.0030965 Protoheme + 0.18435 L-proline + Protein biosynthesis + 0.0030965 Putrescine + 0.0030965 Pyridoxal 5-phosphate + 0.0030965 Ubiquinone-8 + 0.0030965 Riboflavin + RNA transcription + 0.17946 L-serine + 0.0030965 Siroheme + 0.0030965 sulfate + 0.0030965 Spermidine + 0.0030965 5,6,7,8-Tetrahydrofolate + 0.0030965 Thiamine diphosphate + 0.21107 L-threonine + 0.047202 L-tryptophan + 0.12068 L-tyrosine + 0.025011 Undecaprenyl diphosphate + 0.090832 UTP + 0.35223 L-valine + 0.0030965 Zinc => 0.025011 Peptidoglycan polymer (n-1 subunits) + 40 ADP + 0.0030965 apoprotein + Produced biomass + 0.0030965 Cobinamide + 0.0030965 5,6-Dimethylbenzimidazole + 40 proton + 39.9969 hydrogenphosphate + 0.4846 Diphosphate | cytoplasm | - | - | -